# De Novo Triacylglycerol Biosynthesis TG(22:1(13Z)/18:3(9Z,12Z,15Z)/22:6(4Z,7Z,10Z,13Z,16Z,19Z)) (SMP0023706, PW024581)

Organism: Homo sapiens
Category: Metabolic

## Description
A triglyceride (TG, triacylglycerol, TAG, or triacylglyceride) is an ester derived from glycerol and three fatty acids. Triglycerides are the main constituents of body fat in humans and other animals, as well as vegetable fat. They are also present in the blood to enable the bidirectional transference of adipose fat and blood glucose from the liver, and are a major component of human skin oils. (Wikipedia) De novo biosynthesis of triglycerides is also known as the phosphatidic acid pathway, and it is mainly associated with the liver and adipose tissue. All membrane-localized enzymes are coloured dark green in the image. First, dihydroxyacetone phosphate (or glycerone phosphate) from glycolysis is used by the cytosolic enzyme glycerol-3-phosphate dehydrogenase [NAD(+)] to synthesize sn-glycerol 3-phosphate. Second, the mitochondrial outer membrane enzyme glycerol-3-phosphate acyltransferase esterifies an acyl-group to the sn-1 position of sn-glycerol 3-phosphate to form 1-acyl-sn-glycerol 3-phosphate (lysophosphatidic acid or LPA). The next three steps are localized to the endoplasmic reticulum membrane. The enzyme 1-acyl-sn-glycerol-3-phosphate acyltransferase converts LPA into phosphatidic acid (1,2-diacyl-sn-glycerol 3-phosphate) by esterifying an acyl-group to the sn-2 position of the glycerol backbone. Next, magnesium-dependent phosphatidate phosphatase catalyzes the conversion of phosphatidic acid into diacylglycerol. Last, the enzyme diacylglycerol O-acyltransferase synthesizes triacylglycerol from diacylglycerol and a fatty acyl-CoA.

## Reactions
1. NADH + Dihydroxyacetone phosphate + Hydrogen Ion => NAD + Glycerol 3-phosphate; enzyme: Glycerol-3-phosphate dehydrogenase [NAD(+)], cytoplasmic (GPD1)
2. Glycerol 3-phosphate + Erucoyl-CoA => Coenzyme A + LPA(22:1(13Z)/0:0); enzyme: Glycerol-3-phosphate acyltransferase 1, mitochondrial (GPAM)
3. LPA(22:1(13Z)/0:0) + alpha-Linolenoyl-CoA => Coenzyme A + PA(22:1(13Z)/18:3(9Z,12Z,15Z)); enzyme: 1-acyl-sn-glycerol-3-phosphate acyltransferase alpha (AGPAT1)
4. Water + PA(22:1(13Z)/18:3(9Z,12Z,15Z)) => DG(22:1(13Z)/18:3(9Z,12Z,15Z)/0:0) + Phosphate; enzyme: Phosphatidate phosphatase LPIN1 (LPIN1)
5. Docosahexaenoyl-CoA + DG(22:1(13Z)/18:3(9Z,12Z,15Z)/0:0) => Coenzyme A + TG(22:1(13Z)/18:3(9Z,12Z,15Z)/22:6(4Z,7Z,10Z,13Z,16Z,19Z)); enzyme: Diacylglycerol O-acyltransferase 1 (DGAT1)

## Linked pathways
Glycolysis via Dihydroxyacetone phosphate

## Proteins
Glycerol-3-phosphate acyltransferase 1, mitochondrial (GPAM, Q9HCL2); Glycerol-3-phosphate dehydrogenase [NAD(+)], cytoplasmic (GPD1, P21695); 1-acyl-sn-glycerol-3-phosphate acyltransferase alpha (AGPAT1, Q99943); Diacylglycerol O-acyltransferase 1 (DGAT1, O75907); Phosphatidate phosphatase LPIN1 (LPIN1, Q14693)

## Metabolites
Coenzyme A; DG(22:1(13Z)/18:3(9Z,12Z,15Z)/0:0); Dihydroxyacetone phosphate; Docosahexaenoyl-CoA; Erucoyl-CoA; Glycerol 3-phosphate; Hydrogen Ion; LPA(22:1(13Z)/0:0); NAD; NADH; PA(22:1(13Z)/18:3(9Z,12Z,15Z)); Phosphate; TG(22:1(13Z)/18:3(9Z,12Z,15Z)/22:6(4Z,7Z,10Z,13Z,16Z,19Z)); Water; alpha-Linolenoyl-CoA

## References
PMID 18238778, PMID 21873652, PMID 16214399, PMID 8944226, PMID 24549054, PMID 7772607, PMID 14702039, PMID 17974005